Lactobacillus vaccinostercus DSM 20634 (Tjmoutinho/Lactobacillus): Carbon fixation in photosynthetic organisms
Organism: Paucilactobacillus vaccinostercus DSM 20634
3 reactions and 4 genes.
The model file names no subsystems; reactions are grouped by the subsystem or pathway that their identifiers have in BiGG, VMH, KEGG or MetaCyc, so a group may be only a fragment of its pathway.

reaction | equation | compartment | EC | gene rule | PMID
rxn01345_c: Sedoheptulose 1,7-bisphosphate 1-phosphohydrolase | H2O + Sedoheptulose 1,7-bisphosphate → Phosphate + Sedoheptulose7-phosphate | cytosol | 3.1.3.11, 3.1.3.37 | 1423813_._3_._peg_._1136 | -
rxn00548_c: D-fructose-6-phosphate D-erythrose-4-phosphate-lyase (adding phosphate; acetyl-phosphate-forming) | Phosphate + D-fructose-6-phosphate → H2O + Acetylphosphate + D-Erythrose4-phosphate | cytosol | 4.1.2.22 | 1423813_._3_._peg_._1771 | -
rxn00785_c: D-Fructose 6-phosphate:D-glyceraldehyde-3-phosphate glycolaldehyde transferase | D-fructose-6-phosphate + Glyceraldehyde3-phosphate ⇌ D-Xylulose5-phosphate + D-Erythrose4-phosphate | cytosol | 2.2.1.1 | 1423813_._3_._peg_._1440 or 1423813_._3_._peg_._961 | -

Genes: 1423813_._3_._peg_._1136, 1423813_._3_._peg_._1771, 1423813_._3_._peg_._1440, 1423813_._3_._peg_._961